Pathway: Chloroalkane and chloroalkene degradation - Cutibacterium acnes C1
KEGG pathway pacc00625
Organism: Cutibacterium acnes C1 (Prokaryotes > Bacteria > Actinomycetota > Cutibacterium)
Genes are placed on KEGG's reference pathway by orthology. The organism may not use every step.
Class: Metabolism > Xenobiotics biodegradation and metabolism

Reactions
- trans-3-Chloro-2-propene-1-ol => trans-3-Chloroallyl aldehyde. trans-3-Chloro-2-propene-1-ol + NAD+ <=> trans-3-Chloroallyl aldehyde + NADH + H+ (R05233, EC 1.1.1.1). Catalysed by alcohol dehydrogenase, propanol-preferring: PAC1_02795.
- cis-3-Chloro-2-propene-1-ol => cis-3-Chloroallyl aldehyde. cis-3-Chloro-2-propene-1-ol + NAD+ <=> cis-3-Chloroallyl aldehyde + NADH + H+ (R05234, EC 1.1.1.1). Catalysed by alcohol dehydrogenase, propanol-preferring: PAC1_02795.
